One subsystem of SRR9220303.asm1 (Gibbons-Lab/2021_microbiome_course_data), a genome-scale metabolic model of an organism or community that the file does not name: 6 reactions and 3 genes.
The model file names no subsystems; reactions are grouped by the subsystem or pathway that their identifiers have in BiGG, VMH, KEGG or MetaCyc, so a group may be only a fragment of its pathway.

1. Iron transport from ferric dicitrate via ABC system  periplasm
   ATP [cytosol] + Fe(III)dicitrate [periplasm] + H2O [cytosol] -> ADP [cytosol] + Fe(III)dicitrate [cytosol] + H+ [cytosol] + Phosphate [cytosol]
   Genes: k141_49_9 or k141_74_7

2. Ferric dicitrate chelation
   2 Citrate + Iron (Fe3+) <-> Fe(III)dicitrate  (cytosol)
   Genes: none (spontaneous)

3. Ferrypioverdine  Pputida specific  Ton dependent transport
   Ferrypyoverdine P putida KT2440 specific [extracellular space] + H+ [periplasm] -> Ferrypyoverdine P putida KT2440 specific [periplasm] + H+ [cytosol]

4. Ferrypyoverdine  dissociation reduction  Pputida specific
   2 Ferrypyoverdine P putida KT2440 specific + Reduced pyrroloquinoline-quinone <-> 2 Fe2+ + 2 H+ + Pyrroloquinoline-quinone + 2 Pyoverdine P putida specific  (periplasm)

5. Pyoverdine export system
   ATP [cytosol] + H2O [cytosol] + Pyoverdine P putida specific [periplasm] -> ADP [cytosol] + H+ [cytosol] + Phosphate [cytosol] + Pyoverdine P putida specific [extracellular space]
   Genes: k141_75_142

6. Ferripyoverdine complex formation  P putida KT2440 specific
   Iron (Fe3+) + Pyoverdine P putida specific <-> Ferrypyoverdine P putida KT2440 specific  (extracellular space)
   Genes: none (spontaneous)

Subsystem: Iron uptake and metabolism